output_orthofinder_from_IAI1 (PaulineGHG/aucomana): guanosine nucleotides degradation III
Organism: an organism or community that the file does not name
4 reactions and 6 genes.

1. bifunctional UDP-sugar hydrolase and 5'-nucleotidase (RXN-7609)
   GMP + H2O → guanosine + phosphate  (cytosol)
   Genes: (c0750) or (c0600)

2. purine-nucleoside phosphorylase (RXN0-5199)
   guanosine + phosphate ⇌ guanine + α-D-ribose-1-phosphate  (cytosol)
   Genes: c5468

3. guanine deaminase (GUANINE-DEAMINASE-RXN)
   H+ + H2O + guanine → ammonium + xanthine  (cytosol)
   Genes: c3461

4. xanthine dehydrogenase (RXN0-901)
   xanthine + H2O + NAD+ ⇌ urate + NADH + H+  (cytosol)
   Genes: (c3444) or (c3445)